One subsystem of AGORA 1.03 Bacillus megaterium DSM319, a genome-scale metabolic model of Bacillus megaterium DSM319: 221 reactions and 225 genes (part 1 of 2).

1. 1,2 diacylglycerol transport (extracellular to cytoplasm, n-C18:0)
   1,2-Diacyl-sn-glycerol (dioctadecanoyl, n-C18:0) [extracellular space] => 1,2-Diacyl-sn-glycerol (dioctadecanoyl, n-C18:0) [cytosol]

2. meso-2,6-Diaminoheptanedioate transport via proton symport, reversible
   meso-2,6-Diaminoheptanedioate [extracellular space] + proton [extracellular space] <=> meso-2,6-Diaminoheptanedioate [cytosol] + proton [cytosol]

3. 3-Hydroxyphenylacetate transport in via proton symport reversible
   3-Hydroxyphenylacetate [extracellular space] + proton [extracellular space] <=> 3-Hydroxyphenylacetate [cytosol] + proton [cytosol]

4. (3,4-dihydroxyphenyl)acetate transport in via proton symport reversible
   (3,4-dihydroxyphenyl)acetate [extracellular space] + proton [extracellular space] <=> (3,4-dihydroxyphenyl)acetate [cytosol] + proton [cytosol]

5. L-Dopa transport in via proton symport
   L-dopa [extracellular space] + proton [extracellular space] => L-dopa [cytosol] + proton [cytosol]

6. 3-Methyl-2-oxopentanoate transport via proton symport reversible
   3-methyl-2-oxopentanoate [extracellular space] + proton [extracellular space] <=> 3-methyl-2-oxopentanoate [cytosol] + proton [cytosol]

7. 4-aminobenzoic acid transport via proton symport
   4-Aminobenzoate [extracellular space] + proton [extracellular space] => 4-Aminobenzoate [cytosol] + proton [cytosol]

8. 4-Hydroxybenzoate transport via proton symport
   4-hydroxybenzoate [extracellular space] + proton [extracellular space] <=> 4-hydroxybenzoate [cytosol] + proton [cytosol]

9. L-Dopa transport in via proton symport
   5-hydroxy-L-tryptophan [extracellular space] + proton [extracellular space] => 5-hydroxy-L-tryptophan [cytosol] + proton [cytosol]

10. Transport of 5-S-Methyl-5-Thioadenosine
   5-Methylthioadenosine [extracellular space] <=> 5-Methylthioadenosine [cytosol]

11. Transport of 4-Aminobutyrate  via Proton Symport, Reversible
   4-Aminobutanoate [extracellular space] + proton [extracellular space] <=> 4-Aminobutanoate [cytosol] + proton [cytosol]
   Genes: g.2568.peg.4248 or g.2568.peg.3945 or g.2568.peg.4379

12. Acetoacetate Transport via Proton Symport
   acetoacetate [extracellular space] + proton [extracellular space] <=> acetoacetate [cytosol] + proton [cytosol]
   Genes: g.2568.peg.2952

13. Acetaldehyde Reversible Transport
   acetaldehyde [extracellular space] <=> acetaldehyde [cytosol]

14. acgam[c] transport via proton symport
   N-acetyl-D-glucosamine [extracellular space] + proton [extracellular space] <=> N-acetyl-D-glucosamine [cytosol] + proton [cytosol]

15. N-Acetyl-D-glucosamine transport via PEP:Pyr PTS
   N-acetyl-D-glucosamine [extracellular space] + Phosphoenolpyruvate [cytosol] => N-acetyl-D-glucosamine 6-phosphate(2-) [cytosol] + pyruvate [cytosol]
   Genes: g.2568.peg.382 and g.2568.peg.382 and g.2568.peg.333 and unknown gene

16. Acetate Reversible Transport via Proton Symport
   acetate [extracellular space] + proton [extracellular space] <=> acetate [cytosol] + proton [cytosol]

17. Adenosine Transport Cnt3
   Adenosine [extracellular space] + proton [extracellular space] <=> Adenosine [cytosol] + proton [cytosol]
   Genes: g.2568.peg.2914 or g.2568.peg.4939 or g.2568.peg.1311

18. 2-oxoglutarate reversible transport via symport
   2-Oxoglutarate [extracellular space] + proton [extracellular space] <=> 2-Oxoglutarate [cytosol] + proton [cytosol]
   Genes: g.2568.peg.4908 or (g.2568.peg.3859 or g.2568.peg.2538)

19. L-alanyl-L-aspartate transport via ABC system
   L-alanyl-L-aspartate [extracellular space] + ATP [cytosol] + Water [cytosol] => ADP [cytosol] + L-alanyl-L-aspartate [cytosol] + proton [cytosol] + hydrogenphosphate [cytosol]
   Genes: (g.2568.peg.179 or g.2568.peg.4344 or g.2568.peg.4511 or g.2568.peg.345) or (g.2568.peg.4016 or g.2568.peg.328 or g.2568.peg.4238) or (g.2568.peg.648 or g.2568.peg.4460 or g.2568.peg.4301 or g.2568.peg.4624 or g.2568.peg.749 or g.2568.peg.403) or (g.2568.peg.3463 or g.2568.peg.2498 or g.2568.peg.4697 or g.2568.peg.606 or g.2568.peg.155 or g.2568.peg.4384 or g.2568.peg.3613)

20. L-alanyl-L-glutamine transport via ABC system
   L-alanyl-L-glutamine [extracellular space] + ATP [cytosol] + Water [cytosol] => ADP [cytosol] + L-alanyl-L-glutamine [cytosol] + proton [cytosol] + hydrogenphosphate [cytosol]
   Genes: (g.2568.peg.4511 or g.2568.peg.4344 or g.2568.peg.179 or g.2568.peg.345) or (g.2568.peg.4238 or g.2568.peg.4016 or g.2568.peg.328) or (g.2568.peg.4460 or g.2568.peg.648 or g.2568.peg.4301 or g.2568.peg.4624 or g.2568.peg.749 or g.2568.peg.403) or (g.2568.peg.2498 or g.2568.peg.4697 or g.2568.peg.3463 or g.2568.peg.606 or g.2568.peg.4384 or g.2568.peg.155 or g.2568.peg.3613)

21. L-alanyl-L-glutamate transport via ABC system
   L-alanyl-L-glutamate [extracellular space] + ATP [cytosol] + Water [cytosol] => ADP [cytosol] + L-alanyl-L-glutamate [cytosol] + proton [cytosol] + hydrogenphosphate [cytosol]
   Genes: (g.2568.peg.4344 or g.2568.peg.4511 or g.2568.peg.179 or g.2568.peg.345) or (g.2568.peg.4238 or g.2568.peg.4016 or g.2568.peg.328) or (g.2568.peg.4624 or g.2568.peg.4301 or g.2568.peg.648 or g.2568.peg.4460 or g.2568.peg.749 or g.2568.peg.403) or (g.2568.peg.3463 or g.2568.peg.2498 or g.2568.peg.4697 or g.2568.peg.606 or g.2568.peg.4384 or g.2568.peg.155 or g.2568.peg.3613)

22. L-alanylglycine transport via ABC system
   L-alanylglycine [extracellular space] + ATP [cytosol] + Water [cytosol] => ADP [cytosol] + L-alanylglycine [cytosol] + proton [cytosol] + hydrogenphosphate [cytosol]
   Genes: (g.2568.peg.345 or g.2568.peg.179 or g.2568.peg.4344 or g.2568.peg.4511) or (g.2568.peg.4238 or g.2568.peg.328 or g.2568.peg.4016) or (g.2568.peg.403 or g.2568.peg.749 or g.2568.peg.4624 or g.2568.peg.4301 or g.2568.peg.4460 or g.2568.peg.648) or (g.2568.peg.3463 or g.2568.peg.2498 or g.2568.peg.4697 or g.2568.peg.606 or g.2568.peg.155 or g.2568.peg.4384 or g.2568.peg.3613)

23. L-alanyl-L-histidine transport via ABC system
   L-alanyl-L-histidine [extracellular space] + ATP [cytosol] + Water [cytosol] => ADP [cytosol] + L-alanyl-L-histidine [cytosol] + proton [cytosol] + hydrogenphosphate [cytosol]
   Genes: (g.2568.peg.179 or g.2568.peg.4511 or g.2568.peg.4344 or g.2568.peg.345) or (g.2568.peg.4238 or g.2568.peg.4016 or g.2568.peg.328) or (g.2568.peg.4624 or g.2568.peg.4301 or g.2568.peg.4460 or g.2568.peg.648 or g.2568.peg.749 or g.2568.peg.403) or (g.2568.peg.4697 or g.2568.peg.2498 or g.2568.peg.3463 or g.2568.peg.4384 or g.2568.peg.606 or g.2568.peg.155 or g.2568.peg.3613)

24. L-alanyl-L-leucine transport via ABC system
   L-alanyl-L-leucine [extracellular space] + ATP [cytosol] + Water [cytosol] => ADP [cytosol] + L-alanyl-L-leucine [cytosol] + proton [cytosol] + hydrogenphosphate [cytosol]
   Genes: (g.2568.peg.345 or g.2568.peg.179 or g.2568.peg.4344 or g.2568.peg.4511) or (g.2568.peg.4016 or g.2568.peg.328 or g.2568.peg.4238) or (g.2568.peg.4301 or g.2568.peg.4624 or g.2568.peg.648 or g.2568.peg.4460 or g.2568.peg.749 or g.2568.peg.403) or (g.2568.peg.3613 or g.2568.peg.4697 or g.2568.peg.2498 or g.2568.peg.3463 or g.2568.peg.155 or g.2568.peg.606 or g.2568.peg.4384)

25. L-alanyl-L-threonine transport via ABC system
   L-alanyl-L-threonine [extracellular space] + ATP [cytosol] + Water [cytosol] => ADP [cytosol] + L-alanyl-L-threonine [cytosol] + proton [cytosol] + hydrogenphosphate [cytosol]
   Genes: (g.2568.peg.345 or g.2568.peg.179 or g.2568.peg.4344 or g.2568.peg.4511) or (g.2568.peg.4238 or g.2568.peg.4016 or g.2568.peg.328) or (g.2568.peg.403 or g.2568.peg.749 or g.2568.peg.648 or g.2568.peg.4460 or g.2568.peg.4624 or g.2568.peg.4301) or (g.2568.peg.3613 or g.2568.peg.606 or g.2568.peg.155 or g.2568.peg.4384 or g.2568.peg.2498 or g.2568.peg.4697 or g.2568.peg.3463)

26. L-Alanine Reversible Transport via Proton Symport
   L-alanine [extracellular space] + proton [extracellular space] <=> L-alanine [cytosol] + proton [cytosol]

27. Alanine-Sodium symporter
   L-alanine [extracellular space] + Sodium [extracellular space] <=> L-alanine [cytosol] + Sodium [cytosol]
   Genes: g.2568.peg.2354

28. Allatoin transport in via proton symport
   Allantoin [extracellular space] + proton [extracellular space] <=> Allantoin [cytosol] + proton [cytosol]
   Genes: g.2568.peg.2716

29. arbutin transport via PEP:Pyr PTS
   Arbutin [extracellular space] + Phosphoenolpyruvate [cytosol] => Arbutin 6-phosphate [cytosol] + pyruvate [cytosol]
   Genes: g.2568.peg.333 and unknown genes

30. L-arabinose transport via ABC system, EC 3.6.3.17
   L-arabinose [extracellular space] + ATP [cytosol] + Water [cytosol] => ADP [cytosol] + L-arabinose [cytosol] + proton [cytosol] + hydrogenphosphate [cytosol]
   Genes: ((g.2568.peg.1413 or g.2568.peg.2478 or g.2568.peg.4606) and (g.2568.peg.1313 or g.2568.peg.2824) and (g.2568.peg.2594 or g.2568.peg.1177)) or (g.2568.peg.1586 or g.2568.peg.4811 or g.2568.peg.180)

31. L-arabinose transport via proton symport
   L-arabinose [extracellular space] + proton [extracellular space] <=> L-arabinose [cytosol] + proton [cytosol]
   Genes: g.2568.peg.2115

32. L arginine transport in via proton symport
   L-argininium(1+) [extracellular space] + proton [extracellular space] => L-argininium(1+) [cytosol] + proton [cytosol]
   Genes: g.2568.peg.3810 or g.2568.peg.490 or g.2568.peg.4214 or g.2568.peg.4820

33. Y+Lat2 Utilized Transport
   L-argininium(1+) [extracellular space] + Ornithine [cytosol] <=> L-argininium(1+) [cytosol] + Ornithine [extracellular space]
   Genes: g.2568.peg.4946 or g.2568.peg.236

34. arsenobetaine transport in via ABC system
   Arsenobetaine [extracellular space] + ATP [cytosol] + Water [cytosol] => ADP [cytosol] + Arsenobetaine [cytosol] + proton [cytosol] + hydrogenphosphate [cytosol]
   Genes: (g.2568.peg.5068 or g.2568.peg.3392 or g.2568.peg.72) and g.2568.peg.5214 and g.2568.peg.5108

35. arsenobetaine transport in via proton symport
   Arsenobetaine [extracellular space] + proton [extracellular space] <=> Arsenobetaine [cytosol] + proton [cytosol]
   Genes: g.2568.peg.498 or g.2568.peg.331

36. L-asparagine reversible transport via proton symport
   L-asparagine [extracellular space] + proton [extracellular space] <=> L-asparagine [cytosol] + proton [cytosol]

37. arsenite transport via diffusion
   arsenite [extracellular space] <=> arsenite [cytosol]
   Genes: g.2568.peg.320 or g.2568.peg.106 or g.2568.peg.936

38. Arsenate transport via permease
   arsenate [extracellular space] <=> arsenate [cytosol]
   Genes: g.2568.peg.320 or g.2568.peg.106 or g.2568.peg.936

39. Transport of (R)-3-hydroxybutanoate [extraorganism-cytosol](passive)
   (R)-3-hydroxybutyrate [extracellular space] <=> (R)-3-hydroxybutyrate [cytosol]
   Genes: g.2568.peg.4083 or g.2568.peg.542 or g.2568.peg.1964 or g.2568.peg.1497

40. Biotin transport via ABC system
   ATP [cytosol] + Biotin [extracellular space] + Water [cytosol] => ADP [cytosol] + Biotin [cytosol] + proton [cytosol] + hydrogenphosphate [cytosol]
   Genes: g.2568.peg.4726 or g.2568.peg.4625 or g.2568.peg.1593

41. butanesulfonate transport via ABC system
   ATP [cytosol] + butanesulfonate [extracellular space] + Water [cytosol] => ADP [cytosol] + butanesulfonate [cytosol] + proton [cytosol] + hydrogenphosphate [cytosol]
   Genes: g.2568.peg.4425 and g.2568.peg.4270 and g.2568.peg.4513

42. Butyrate transport via proton symport
   butyrate [extracellular space] + proton [extracellular space] => butyrate [cytosol] + proton [cytosol]
   Genes: g.2568.peg.2952

43. Calcium transport via proton antiport, irreversible
   calcium(2+) [extracellular space] + proton [cytosol] => calcium(2+) [cytosol] + proton [extracellular space]
   Genes: g.2568.peg.408 or g.2568.peg.2543

44. Cob(II)alamin transport via ABC system
   ATP [cytosol] + Cob(II)alamin [extracellular space] + Water [cytosol] => ADP [cytosol] + Cob(II)alamin [cytosol] + proton [cytosol] + hydrogenphosphate [cytosol]
   Genes: g.2568.peg.1527 and unknown gene and g.2568.peg.2297

45. cadmium transport out via ABC system, EC 3.6.3.3, 3.6.3.46
   ATP [cytosol] + Cadmium [cytosol] + Water [cytosol] => ADP [cytosol] + Cadmium [extracellular space] + proton [cytosol] + hydrogenphosphate [cytosol]
   Genes: g.2568.peg.2610 or g.2568.peg.269 or g.2568.peg.649 or g.2568.peg.2912

46. cadmium transport out via antiport, reversible
   Cadmium [cytosol] + proton [extracellular space] + potassium [extracellular space] <=> Cadmium [extracellular space] + proton [cytosol] + potassium [cytosol]
   Genes: g.2568.peg.2987

47. potassium transport via uniport reversible (facilitated diffusion)
   potassium [extracellular space] <=> potassium [cytosol]
   Genes: g.2568.peg.2505 or g.2568.peg.578 or g.2568.peg.97 or g.2568.peg.4183

48. potassium proton antiporter irreversible
   proton [extracellular space] + potassium [cytosol] => proton [cytosol] + potassium [extracellular space]
   Genes: (g.2568.peg.2722 or g.2568.peg.890 or g.2568.peg.3908) or (g.2568.peg.961 or g.2568.peg.3032)

49. Zinc transport out via antiport
   proton [extracellular space] + potassium [extracellular space] + Zinc [cytosol] <=> proton [cytosol] + potassium [cytosol] + Zinc [extracellular space]
   Genes: g.2568.peg.2987

50. zinc transport via ABC system, EC 3.6.3.5
   ATP [cytosol] + Water [cytosol] + Zinc [extracellular space] => ADP [cytosol] + proton [cytosol] + hydrogenphosphate [cytosol] + Zinc [cytosol]
   Genes: g.2568.peg.3347 and g.2568.peg.3481 and g.2568.peg.4161

51. cellobiose transport via PEPPyr PTS
   cellobiose [extracellular space] + Phosphoenolpyruvate [cytosol] => 6-Phospho-beta-D-glucosyl-(1,4)-D-glucose [cytosol] + pyruvate [cytosol]
   Genes: (g.2568.peg.4544 and g.2568.peg.4374) or g.2568.peg.4266

52. L-cysteinylglycine transport via ABC system
   ATP [cytosol] + L-cysteinylglycine [extracellular space] + Water [cytosol] => ADP [cytosol] + L-cysteinylglycine [cytosol] + proton [cytosol] + hydrogenphosphate [cytosol]
   Genes: (g.2568.peg.4344 or g.2568.peg.4511 or g.2568.peg.179 or g.2568.peg.345) or (g.2568.peg.4238 or g.2568.peg.4016 or g.2568.peg.328) or (g.2568.peg.4460 or g.2568.peg.648 or g.2568.peg.4301 or g.2568.peg.4624 or g.2568.peg.403 or g.2568.peg.749) or (g.2568.peg.606 or g.2568.peg.4384 or g.2568.peg.155 or g.2568.peg.2498 or g.2568.peg.4697 or g.2568.peg.3463 or g.2568.peg.3613)

53. CO2 Transporter via Diffusion
   carbon dioxide [extracellular space] <=> carbon dioxide [cytosol]
   Genes: unknown gene

54. cytosine transport in via proton symport
   cytosine [extracellular space] + proton [extracellular space] => cytosine [cytosol] + proton [cytosol]
   Genes: g.2568.peg.2716

55. Crotono-betaine ABC transport
   ATP [cytosol] + crotonobetaine [extracellular space] + Water [cytosol] => ADP [cytosol] + crotonobetaine [cytosol] + proton [cytosol] + hydrogenphosphate [cytosol]
   Genes: g.2568.peg.5108 and (g.2568.peg.5068 or g.2568.peg.3392 or g.2568.peg.72) and g.2568.peg.5214

56. L-cysteine reversible transport via proton symport
   L-cysteine [extracellular space] + proton [extracellular space] <=> L-cysteine [cytosol] + proton [cytosol]

57. Cytidine Transport in via Proton Symport, Reversible
   Cytidine [extracellular space] + proton [extracellular space] <=> Cytidine [cytosol] + proton [cytosol]
   Genes: g.2568.peg.1311 or g.2568.peg.2914 or g.2568.peg.4939

58. deoxyadenosine transport in via proton symport reversible
   2-deoxyadenosine [extracellular space] + proton [extracellular space] <=> 2-deoxyadenosine [cytosol] + proton [cytosol]
   Genes: (g.2568.peg.2914 or g.2568.peg.4939 or g.2568.peg.1311) and unknown gene

59. D-Alanine Transport via Proton Symport
   D-alanine [extracellular space] + proton [extracellular space] <=> D-alanine [cytosol] + proton [cytosol]
   Genes: g.2568.peg.2802 or (g.2568.peg.2802 and unknown gene)

60. deoxycytidine transport in via proton symport reversible
   Deoxycytidine [extracellular space] + proton [extracellular space] <=> Deoxycytidine [cytosol] + proton [cytosol]
   Genes: g.2568.peg.4939 or g.2568.peg.2914 or g.2568.peg.1311

61. deoxyguanosine transport in via proton symport
   Deoxyguanosine [extracellular space] + proton [extracellular space] => Deoxyguanosine [cytosol] + proton [cytosol]
   Genes: g.2568.peg.1311 or g.2568.peg.4939 or g.2568.peg.2914

62. deoxyinosine transport in via proton symport
   Deoxyinosine [extracellular space] + proton [extracellular space] => Deoxyinosine [cytosol] + proton [cytosol]
   Genes: g.2568.peg.4939 or g.2568.peg.2914 or g.2568.peg.1311

63. Dopamine transport out via proton symport
   dopaminium(1+) [cytosol] + proton [cytosol] => dopaminium(1+) [extracellular space] + proton [extracellular space]

64. Deoxyribose transport via ABC system
   ATP [cytosol] + 2-deoxy-D-ribose [extracellular space] + Water [cytosol] => ADP [cytosol] + 2-deoxy-D-ribose [cytosol] + proton [cytosol] + hydrogenphosphate [cytosol]
   Genes: g.2568.peg.5116 and (g.2568.peg.5202 or g.2568.peg.895) and g.2568.peg.5248 and (g.2568.peg.5021 or g.2568.peg.531)

65. d_Serine transport via proton symport
   proton [extracellular space] + D-serine [extracellular space] <=> proton [cytosol] + D-serine [cytosol]
   Genes: g.2568.peg.2802

66. deoxyuridine transport in via proton symport
   Deoxyuridine [extracellular space] + proton [extracellular space] => Deoxyuridine [cytosol] + proton [cytosol]
   Genes: g.2568.peg.2914 or g.2568.peg.4939 or g.2568.peg.1311

67. Ethanolamine transport in via proton symport
   etha [extracellular space] + proton [extracellular space] => Ethanolamine [cytosol] + proton [cytosol]
   Genes: g.2568.peg.2485 or g.2568.peg.1317

68. ethanesulfonate transport via ABC system
   ATP [cytosol] + ethanesulfonate [extracellular space] + Water [cytosol] => ADP [cytosol] + ethanesulfonate [cytosol] + proton [cytosol] + hydrogenphosphate [cytosol]
   Genes: g.2568.peg.4513 and g.2568.peg.4270 and g.2568.peg.4425

69. Ethanol Reversible Transport
   ethanol [extracellular space] <=> ethanol [cytosol]

70. iron (II) transport via ABC system
   ATP [cytosol] + Fe2+ [extracellular space] + Water [cytosol] => ADP [cytosol] + Fe2+ [cytosol] + proton [cytosol] + hydrogenphosphate [cytosol]
   Genes: g.2568.peg.2204 or g.2568.peg.2602 or g.2568.peg.5070

71. Fe2 NAD oxidoreductase
   2 Fe2+ + proton + Nicotinamide adenine dinucleotide <=> 2 Fe3+ + Nicotinamide adenine dinucleotide - reduced  (cytosol)
   Genes: g.2568.peg.2119 or g.2568.peg.4965 or g.2568.peg.2375

72. iron (III) transport via ABC system, EC 3.6.3.30
   ATP [cytosol] + Fe3+ [extracellular space] + Water [cytosol] => ADP [cytosol] + Fe3+ [cytosol] + proton [cytosol] + hydrogenphosphate [cytosol]
   Genes: unknown gene

73. Ferrichrome transport via ABC module
   ATP [cytosol] + Ferrichrome [extracellular space] + Water [cytosol] => ADP [cytosol] + Ferrichrome [cytosol] + proton [cytosol] + hydrogenphosphate [cytosol]
   Genes: (g.2568.peg.2907 and (g.2568.peg.2052 or g.2568.peg.2923) and unknown genes and g.2568.peg.518) or (g.2568.peg.5105 and unknown gene) or g.2568.peg.5035

74. formate transport in via proton symport
   Formate [extracellular space] + proton [extracellular space] <=> Formate [cytosol] + proton [cytosol]
   Genes: g.2568.peg.1168 or g.2568.peg.444

75. D-fructose transport via PEP:Pyr PTS
   D-Fructose [extracellular space] + Phosphoenolpyruvate [cytosol] => D-Fructose 1-phosphate [cytosol] + pyruvate [cytosol]
   Genes: ((g.2568.peg.763 or g.2568.peg.1901) and (g.2568.peg.1901 or g.2568.peg.839) and unknown gene and g.2568.peg.333 and (g.2568.peg.1901 or g.2568.peg.456)) or g.2568.peg.136

76. D-galactonate transport via proton symport, reversible
   D-Galactonate [extracellular space] + proton [extracellular space] <=> D-Galactonate [cytosol] + proton [cytosol]
   Genes: g.2568.peg.5040

77. Galactitol transport via PEP:Pyr PTS
   galactitol [extracellular space] + Phosphoenolpyruvate [cytosol] => Galactitol 1-phosphate [cytosol] + pyruvate [cytosol]
   Genes: unknown genes and g.2568.peg.333

78. D-galactose transport via ABC system, EC 3.6.3.17
   ATP [cytosol] + D-Galactose [extracellular space] + Water [cytosol] => ADP [cytosol] + D-Galactose [cytosol] + proton [cytosol] + hydrogenphosphate [cytosol]

79. D-Galactose Transport via Proton Symport
   D-Galactose [extracellular space] + 2 proton [extracellular space] <=> D-Galactose [cytosol] + 2 proton [cytosol]
   Genes: g.2568.peg.2115

80. D-glucosamine transport via PEP:Pyr PTS
   D-Glucosamine [extracellular space] + Phosphoenolpyruvate [cytosol] => D-Glucosamine 6-phosphate [cytosol] + pyruvate [cytosol]
   Genes: unknown gene and g.2568.peg.333

81. gbbtn[c] ABC transport
   ATP [cytosol] + gamma-butyrobetaine [extracellular space] + Water [cytosol] => ADP [cytosol] + gamma-butyrobetaine [cytosol] + proton [cytosol] + hydrogenphosphate [cytosol]
   Genes: g.2568.peg.5214 and (g.2568.peg.5068 or g.2568.peg.3392 or g.2568.peg.72) and g.2568.peg.5108

82. Glycoaldehydye reversible transport
   glycolaldehyde [extracellular space] <=> glycolaldehyde [cytosol]

83. D-glucose transport via ABC system, EC 3.6.3.17
   ATP [cytosol] + D-glucose [extracellular space] + Water [cytosol] => ADP [cytosol] + D-glucose [cytosol] + proton [cytosol] + hydrogenphosphate [cytosol]
   Genes: ((g.2568.peg.2824 or g.2568.peg.1313) and (g.2568.peg.4606 or g.2568.peg.1413 or g.2568.peg.2478) and (g.2568.peg.2594 or g.2568.peg.1177)) or (g.2568.peg.4811 or g.2568.peg.180 or g.2568.peg.1586)

84. D-glucose transport via PEP:Pyr PTS
   D-glucose [extracellular space] + Phosphoenolpyruvate [cytosol] => D-Glucose 6-phosphate [cytosol] + pyruvate [cytosol]
   Genes: ((g.2568.peg.3676 or g.2568.peg.730) and g.2568.peg.730 and g.2568.peg.730) or (g.2568.peg.333 and g.2568.peg.730 and unknown gene and g.2568.peg.730 and (g.2568.peg.730 or g.2568.peg.3676)) or (g.2568.peg.4722 and g.2568.peg.4722)

85. L-glutamine transport via ABC system, EC 3.6.3.21
   ATP [cytosol] + L-glutamine [extracellular space] + Water [cytosol] => ADP [cytosol] + L-glutamine [cytosol] + proton [cytosol] + hydrogenphosphate [cytosol]
   Genes: unknown genes and g.2568.peg.1929

86. L-glutamine reversible transport via proton symport
   L-glutamine [extracellular space] + proton [extracellular space] <=> L-glutamine [cytosol] + proton [cytosol]

87. Transport of L-Glutamine  via Sodium Symport, Reversible
   L-glutamine [extracellular space] + Sodium [extracellular space] => L-glutamine [cytosol] + Sodium [cytosol]
   Genes: g.2568.peg.3108 or g.2568.peg.4767

88. L-glutamate transport via proton symport, reversible
   L-glutamate(1-) [extracellular space] + proton [extracellular space] <=> L-glutamate(1-) [cytosol] + proton [cytosol]
   Genes: g.2568.peg.875 or g.2568.peg.5069 or g.2568.peg.2737 or g.2568.peg.1483 or g.2568.peg.3997 or g.2568.peg.2363 or g.2568.peg.3919

89. Glycyl-L-asparagine transport via ABC system
   ATP [cytosol] + Glycyl-L-asparagine [extracellular space] + Water [cytosol] => ADP [cytosol] + Glycyl-L-asparagine [cytosol] + proton [cytosol] + hydrogenphosphate [cytosol]
   Genes: (g.2568.peg.4511 or g.2568.peg.4344 or g.2568.peg.179 or g.2568.peg.345) or (g.2568.peg.4238 or g.2568.peg.328 or g.2568.peg.4016) or (g.2568.peg.403 or g.2568.peg.749 or g.2568.peg.4460 or g.2568.peg.648 or g.2568.peg.4624 or g.2568.peg.4301) or (g.2568.peg.606 or g.2568.peg.4384 or g.2568.peg.155 or g.2568.peg.2498 or g.2568.peg.3463 or g.2568.peg.4697 or g.2568.peg.3613)

90. Glycyl-L-aspartate transport via ABC system
   ATP [cytosol] + Glycyl-L-aspartate [extracellular space] + Water [cytosol] => ADP [cytosol] + Glycyl-L-aspartate [cytosol] + proton [cytosol] + hydrogenphosphate [cytosol]
   Genes: (g.2568.peg.179 or g.2568.peg.4344 or g.2568.peg.4511 or g.2568.peg.345) or (g.2568.peg.4238 or g.2568.peg.4016 or g.2568.peg.328) or (g.2568.peg.4301 or g.2568.peg.4624 or g.2568.peg.4460 or g.2568.peg.648 or g.2568.peg.749 or g.2568.peg.403) or (g.2568.peg.2498 or g.2568.peg.4697 or g.2568.peg.3463 or g.2568.peg.4384 or g.2568.peg.606 or g.2568.peg.155 or g.2568.peg.3613)

91. Glycine betaine transport via ABC system
   ATP [cytosol] + glycine betaine [extracellular space] + Water [cytosol] => ADP [cytosol] + glycine betaine [cytosol] + proton [cytosol] + hydrogenphosphate [cytosol]
   Genes: (g.2568.peg.5108 and g.2568.peg.5214 and (g.2568.peg.72 or g.2568.peg.3392 or g.2568.peg.5068)) or (g.2568.peg.5068 or g.2568.peg.3392 or g.2568.peg.72)

92. Glycine betaine transport via proton symport, reversible
   glycine betaine [extracellular space] + proton [extracellular space] <=> glycine betaine [cytosol] + proton [cytosol]
   Genes: g.2568.peg.498 or g.2568.peg.331

93. sn-Glycerol 3-phosphate transport via ABC system, EC 3.6.3.20
   ATP [cytosol] + Glycerol 3-phosphate [extracellular space] + Water [cytosol] => ADP [cytosol] + Glycerol 3-phosphate [cytosol] + proton [cytosol] + hydrogenphosphate [cytosol]
   Genes: g.2568.peg.3020 or g.2568.peg.3917 or g.2568.peg.3162

94. Gly-Cys ABC transporter
   ATP [cytosol] + Gly-Cys [extracellular space] + Water [cytosol] => ADP [cytosol] + Gly-Cys [cytosol] + proton [cytosol] + hydrogenphosphate [cytosol]
   Genes: (g.2568.peg.179 or g.2568.peg.4344 or g.2568.peg.4511 or g.2568.peg.345) or (g.2568.peg.4238 or g.2568.peg.328 or g.2568.peg.4016) or (g.2568.peg.749 or g.2568.peg.403 or g.2568.peg.4301 or g.2568.peg.4624 or g.2568.peg.648 or g.2568.peg.4460) or (g.2568.peg.3613 or g.2568.peg.4384 or g.2568.peg.606 or g.2568.peg.155 or g.2568.peg.2498 or g.2568.peg.3463 or g.2568.peg.4697)

95. Glycerol Transport via Channel
   Glycerol [cytosol] <=> Glycerol [extracellular space]
   Genes: g.2568.peg.4118

96. Glycyl-L-glutamine transport via ABC system
   ATP [cytosol] + Glycyl-L-glutamine [extracellular space] + Water [cytosol] => ADP [cytosol] + Glycyl-L-glutamine [cytosol] + proton [cytosol] + hydrogenphosphate [cytosol]
   Genes: (g.2568.peg.4344 or g.2568.peg.4511 or g.2568.peg.179 or g.2568.peg.345) or (g.2568.peg.4238 or g.2568.peg.328 or g.2568.peg.4016) or (g.2568.peg.403 or g.2568.peg.749 or g.2568.peg.648 or g.2568.peg.4460 or g.2568.peg.4301 or g.2568.peg.4624) or (g.2568.peg.3613 or g.2568.peg.2498 or g.2568.peg.3463 or g.2568.peg.4697 or g.2568.peg.606 or g.2568.peg.155 or g.2568.peg.4384)

97. Glycyl-L-glutamate transport via ABC system
   ATP [cytosol] + Glycyl-L-glutamate [extracellular space] + Water [cytosol] => ADP [cytosol] + Glycyl-L-glutamate [cytosol] + proton [cytosol] + hydrogenphosphate [cytosol]
   Genes: (g.2568.peg.179 or g.2568.peg.4344 or g.2568.peg.4511 or g.2568.peg.345) or (g.2568.peg.328 or g.2568.peg.4016 or g.2568.peg.4238) or (g.2568.peg.749 or g.2568.peg.403 or g.2568.peg.4624 or g.2568.peg.4301 or g.2568.peg.4460 or g.2568.peg.648) or (g.2568.peg.3613 or g.2568.peg.4384 or g.2568.peg.606 or g.2568.peg.155 or g.2568.peg.3463 or g.2568.peg.2498 or g.2568.peg.4697)

98. Transport of Glycylleucine by the Apical Pept1 Amino Acid Transporters
   Glycylleucine [extracellular space] + proton [extracellular space] => Glycylleucine [cytosol] + proton [cytosol]
   Genes: (g.2568.peg.345 or g.2568.peg.179 or g.2568.peg.4511 or g.2568.peg.4344) or (g.2568.peg.4238 or g.2568.peg.4016 or g.2568.peg.328) or (g.2568.peg.4460 or g.2568.peg.648 or g.2568.peg.4624 or g.2568.peg.4301 or g.2568.peg.749 or g.2568.peg.403) or (g.2568.peg.3613 or g.2568.peg.4697 or g.2568.peg.2498 or g.2568.peg.3463 or g.2568.peg.606 or g.2568.peg.155 or g.2568.peg.4384)

99. Glycyl-L-methionine transport via ABC system
   ATP [cytosol] + Glycyl-L-methionine [extracellular space] + Water [cytosol] => ADP [cytosol] + Glycyl-L-methionine [cytosol] + proton [cytosol] + hydrogenphosphate [cytosol]
   Genes: (g.2568.peg.4511 or g.2568.peg.4344 or g.2568.peg.179 or g.2568.peg.345) or (g.2568.peg.4238 or g.2568.peg.4016 or g.2568.peg.328) or (g.2568.peg.4301 or g.2568.peg.4624 or g.2568.peg.4460 or g.2568.peg.648 or g.2568.peg.749 or g.2568.peg.403) or (g.2568.peg.2498 or g.2568.peg.4697 or g.2568.peg.3463 or g.2568.peg.606 or g.2568.peg.155 or g.2568.peg.4384 or g.2568.peg.3613)

Subsystem: Transport, extracellular